Alcanivorax-pacificus (paromita98/RECONSTRUCTION-OF-GENOME-SCALE-METABOLIC-MODEL): digitoxigenin biosynthesis
Organism: Isoalcanivorax pacificus
4 reactions.

1. 5alpha-pregnane-3,20-dione:NADP+ 5-oxidoreductase, EC 1.3.1.22, 1.3.1.4, 1.3.1.30
   H+ + NADPH + Progesterone => NADP + 5alpha-Pregnane-3,20-dione  (cytosol)

2. 5alpha-cholestan-3-one:NADP+ delta4-oxidoreductase, EC 1.3.1.22, 1.3.1.4, 1.3.1.30
   H+ + NADPH + Cholestenone => NADP + 5alpha-Cholestan-3-one  (cytosol)

3. 4,5alpha-dihydrocortisone:NADP+ delta4-oxidoreductase, EC 1.3.1.22, 1.3.1.4, 1.3.1.30
   H+ + NADPH + Cortisone => NADP + 4,5alpha-Dihydrocortisone  (cytosol)

4. 5alpha-Dihydrodeoxycorticosterone:NADP+ 5-oxidoreductase, EC 1.3.1.22, 1.3.1.4, 1.3.1.30
   H+ + NADPH + DOC => NADP + Allopregnane-21-ol-3,20-dione  (cytosol)